Pathway: Fatty acid metabolism - Cyanobacterium endosymbiont of Epithemia clementina
KEGG pathway ceec01212
Organism: Cyanobacterium endosymbiont of Epithemia clementina (Prokaryotes > Bacteria > Cyanobacteriota > unclassified Cyanobacteria)
Projected from a reference pathway through KEGG orthologs, so not all of it need apply to this organism.
Only part of this genome's gene assignments is listed here.
Class: Pathway map

Fatty acid biosynthesis, elongation (module M00083, complete in this genome):
1. Acetyl-[acyl-carrier protein] + Malonyl-[acyl-carrier protein] => Acetoacetyl-[acp]. Acetyl-[acyl-carrier protein] + Malonyl-[acyl-carrier protein] <=> Acetoacetyl-[acp] + CO2 + Acyl-carrier protein (R04355, EC 2.3.1.179). Catalysed by 3-oxoacyl-[acyl-carrier-protein] synthase II: fabF (P3F56_08905).
2. Acetoacetyl-[acp] => (3R)-3-Hydroxybutanoyl-[acyl-carrier protein]. (3R)-3-Hydroxybutanoyl-[acyl-carrier protein] + NADP+ <=> Acetoacetyl-[acp] + NADPH + H+ (R04533, EC 1.1.1.100). Catalysed by 3-oxoacyl-[acyl-carrier protein] reductase: fabG (P3F56_09740).
3. (3R)-3-Hydroxybutanoyl-[acyl-carrier protein] => But-2-enoyl-[acyl-carrier protein]. (3R)-3-Hydroxybutanoyl-[acyl-carrier protein] <=> But-2-enoyl-[acyl-carrier protein] + H2O (R04428, EC 4.2.1.59). Catalysed by 3-hydroxyacyl-[acyl-carrier-protein] dehydratase: fabZ (P3F56_02815).
4. But-2-enoyl-[acyl-carrier protein] => Butyryl-[acp]. Butyryl-[acp] + NAD+ <=> But-2-enoyl-[acyl-carrier protein] + NADH + H+ (R04429, EC 1.3.1.9). Catalysed by enoyl-[acyl-carrier protein] reductase I: fabI (P3F56_09605). Alternatively: Butyryl-[acp] + NADP+ <=> But-2-enoyl-[acyl-carrier protein] + NADPH + H+ (R04430, EC 1.3.1.10). Catalysed by enoyl-[acyl-carrier protein] reductase I: fabI.
5. Butyryl-[acp] + Malonyl-[acyl-carrier protein] => 3-Oxohexanoyl-[acp]. Butyryl-[acp] + Malonyl-[acyl-carrier protein] <=> 3-Oxohexanoyl-[acp] + CO2 + Acyl-carrier protein (R04952, EC 2.3.1.179). Catalysed by 3-oxoacyl-[acyl-carrier-protein] synthase II: fabF.
6. 3-Oxohexanoyl-[acp] => (3R)-3-Hydroxyhexanoyl-[acyl-carrier protein]. (3R)-3-Hydroxyhexanoyl-[acyl-carrier protein] + NADP+ <=> 3-Oxohexanoyl-[acp] + NADPH + H+ (R04953, EC 1.1.1.100). Catalysed by 3-oxoacyl-[acyl-carrier protein] reductase: fabG.
7. (3R)-3-Hydroxyhexanoyl-[acyl-carrier protein] => trans-Hex-2-enoyl-[acp]. (3R)-3-Hydroxyhexanoyl-[acyl-carrier protein] <=> trans-Hex-2-enoyl-[acp] + H2O (R04954, EC 4.2.1.59). Catalysed by 3-hydroxyacyl-[acyl-carrier-protein] dehydratase: fabZ.
8. trans-Hex-2-enoyl-[acp] => Hexanoyl-[acp]. Hexanoyl-[acp] + NAD+ <=> trans-Hex-2-enoyl-[acp] + NADH + H+ (R04955, EC 1.3.1.9). Catalysed by enoyl-[acyl-carrier protein] reductase I: fabI. Alternatively: Hexanoyl-[acp] + NADP+ <=> trans-Hex-2-enoyl-[acp] + NADPH + H+ (R04956, EC 1.3.1.10). Catalysed by enoyl-[acyl-carrier protein] reductase I: fabI.
9. Hexanoyl-[acp] + Malonyl-[acyl-carrier protein] => 3-Oxooctanoyl-[acp]. Hexanoyl-[acp] + Malonyl-[acyl-carrier protein] <=> 3-Oxooctanoyl-[acp] + CO2 + Acyl-carrier protein (R04957, EC 2.3.1.179). Catalysed by 3-oxoacyl-[acyl-carrier-protein] synthase II: fabF.
10. 3-Oxooctanoyl-[acp] => (3R)-3-Hydroxyoctanoyl-[acyl-carrier protein]. (3R)-3-Hydroxyoctanoyl-[acyl-carrier protein] + NADP+ <=> 3-Oxooctanoyl-[acp] + NADPH + H+ (R04536, EC 1.1.1.100). Catalysed by 3-oxoacyl-[acyl-carrier protein] reductase: fabG.
11. (3R)-3-Hydroxyoctanoyl-[acyl-carrier protein] => trans-Oct-2-enoyl-[acp]. (3R)-3-Hydroxyoctanoyl-[acyl-carrier protein] <=> trans-Oct-2-enoyl-[acp] + H2O (R04537, EC 4.2.1.59). Catalysed by 3-hydroxyacyl-[acyl-carrier-protein] dehydratase: fabZ.
12. trans-Oct-2-enoyl-[acp] => Octanoyl-[acp]. Octanoyl-[acp] + NAD+ <=> trans-Oct-2-enoyl-[acp] + NADH + H+ (R04958, EC 1.3.1.9). Catalysed by enoyl-[acyl-carrier protein] reductase I: fabI. Alternatively: Octanoyl-[acp] + NADP+ <=> trans-Oct-2-enoyl-[acp] + NADPH + H+ (R04959, EC 1.3.1.10). Catalysed by enoyl-[acyl-carrier protein] reductase I: fabI.
13. Octanoyl-[acp] + Malonyl-[acyl-carrier protein] => 3-Oxodecanoyl-[acp]. Octanoyl-[acp] + Malonyl-[acyl-carrier protein] <=> 3-Oxodecanoyl-[acp] + CO2 + Acyl-carrier protein (R04960, EC 2.3.1.179). Catalysed by 3-oxoacyl-[acyl-carrier-protein] synthase II: fabF.
14. 3-Oxodecanoyl-[acp] => (3R)-3-Hydroxydecanoyl-[acyl-carrier protein]. (3R)-3-Hydroxydecanoyl-[acyl-carrier protein] + NADP+ <=> 3-Oxodecanoyl-[acp] + NADPH (R04534, EC 1.1.1.100). Catalysed by 3-oxoacyl-[acyl-carrier protein] reductase: fabG.
15. (3R)-3-Hydroxydecanoyl-[acyl-carrier protein] => trans-Dec-2-enoyl-[acp]. (3R)-3-Hydroxydecanoyl-[acyl-carrier protein] <=> trans-Dec-2-enoyl-[acp] + H2O (R04535, EC 4.2.1.59). Catalysed by 3-hydroxyacyl-[acyl-carrier-protein] dehydratase: fabZ.
16. trans-Dec-2-enoyl-[acp] => Decanoyl-[acp]. Decanoyl-[acp] + NAD+ <=> trans-Dec-2-enoyl-[acp] + NADH + H+ (R04961, EC 1.3.1.9). Catalysed by enoyl-[acyl-carrier protein] reductase I: fabI. Alternatively: Decanoyl-[acp] + NADP+ <=> trans-Dec-2-enoyl-[acp] + NADPH + H+ (R04962, EC 1.3.1.10). Catalysed by enoyl-[acyl-carrier protein] reductase I: fabI.
17. Decanoyl-[acp] + Malonyl-[acyl-carrier protein] => 3-Oxododecanoyl-[acp]. Decanoyl-[acp] + Malonyl-[acyl-carrier protein] <=> 3-Oxododecanoyl-[acp] + CO2 + Acyl-carrier protein (R04963, EC 2.3.1.179). Catalysed by 3-oxoacyl-[acyl-carrier-protein] synthase II: fabF.
18. 3-Oxododecanoyl-[acp] => (3R)-3-Hydroxydodecanoyl-[acyl-carrier protein]. (3R)-3-Hydroxydodecanoyl-[acyl-carrier protein] + NADP+ <=> 3-Oxododecanoyl-[acp] + NADPH + H+ (R04964, EC 1.1.1.100). Catalysed by 3-oxoacyl-[acyl-carrier protein] reductase: fabG.
19. (3R)-3-Hydroxydodecanoyl-[acyl-carrier protein] => trans-Dodec-2-enoyl-[acp]. (3R)-3-Hydroxydodecanoyl-[acyl-carrier protein] <=> trans-Dodec-2-enoyl-[acp] + H2O (R04965, EC 4.2.1.59). Catalysed by 3-hydroxyacyl-[acyl-carrier-protein] dehydratase: fabZ.
20. trans-Dodec-2-enoyl-[acp] => Dodecanoyl-[acyl-carrier protein]. Dodecanoyl-[acyl-carrier protein] + NAD+ <=> trans-Dodec-2-enoyl-[acp] + NADH + H+ (R04724, EC 1.3.1.9). Catalysed by enoyl-[acyl-carrier protein] reductase I: fabI. Alternatively: Dodecanoyl-[acyl-carrier protein] + NADP+ <=> trans-Dodec-2-enoyl-[acp] + NADPH + H+ (R04725, EC 1.3.1.10). Catalysed by enoyl-[acyl-carrier protein] reductase I: fabI.
21. Dodecanoyl-[acyl-carrier protein] + Malonyl-[acyl-carrier protein] => 3-Oxotetradecanoyl-[acp]. Dodecanoyl-[acyl-carrier protein] + Malonyl-[acyl-carrier protein] <=> 3-Oxotetradecanoyl-[acp] + CO2 + Acyl-carrier protein (R04726, EC 2.3.1.179). Catalysed by 3-oxoacyl-[acyl-carrier-protein] synthase II: fabF.
22. 3-Oxotetradecanoyl-[acp] => (3R)-3-Hydroxytetradecanoyl-[acyl-carrier protein]. (3R)-3-Hydroxytetradecanoyl-[acyl-carrier protein] + NADP+ <=> 3-Oxotetradecanoyl-[acp] + NADPH + H+ (R04566, EC 1.1.1.100). Catalysed by 3-oxoacyl-[acyl-carrier protein] reductase: fabG.
23. (3R)-3-Hydroxytetradecanoyl-[acyl-carrier protein] => trans-Tetradec-2-enoyl-[acp]. (3R)-3-Hydroxytetradecanoyl-[acyl-carrier protein] <=> trans-Tetradec-2-enoyl-[acp] + H2O (R04568, EC 4.2.1.59). Catalysed by 3-hydroxyacyl-[acyl-carrier-protein] dehydratase: fabZ.
24. trans-Tetradec-2-enoyl-[acp] => Tetradecanoyl-[acp]. Tetradecanoyl-[acp] + NAD+ <=> trans-Tetradec-2-enoyl-[acp] + NADH + H+ (R04966, EC 1.3.1.9). Catalysed by enoyl-[acyl-carrier protein] reductase I: fabI. Alternatively: Tetradecanoyl-[acp] + NADP+ <=> trans-Tetradec-2-enoyl-[acp] + NADPH + H+ (R04967, EC 1.3.1.10). Catalysed by enoyl-[acyl-carrier protein] reductase I: fabI.
25. Tetradecanoyl-[acp] + Malonyl-[acyl-carrier protein] => 3-Oxohexadecanoyl-[acp]. Tetradecanoyl-[acp] + Malonyl-[acyl-carrier protein] <=> 3-Oxohexadecanoyl-[acp] + CO2 + Acyl-carrier protein (R04968, EC 2.3.1.179). Catalysed by 3-oxoacyl-[acyl-carrier-protein] synthase II: fabF.
26. 3-Oxohexadecanoyl-[acp] => (3R)-3-Hydroxypalmitoyl-[acyl-carrier protein]. (3R)-3-Hydroxypalmitoyl-[acyl-carrier protein] + NADP+ <=> 3-Oxohexadecanoyl-[acp] + NADPH + H+ (R04543, EC 1.1.1.100). Catalysed by 3-oxoacyl-[acyl-carrier protein] reductase: fabG.
27. (3R)-3-Hydroxypalmitoyl-[acyl-carrier protein] => trans-Hexadec-2-enoyl-[acp]. (3R)-3-Hydroxypalmitoyl-[acyl-carrier protein] <=> trans-Hexadec-2-enoyl-[acp] + H2O (R04544, EC 4.2.1.59). Catalysed by 3-hydroxyacyl-[acyl-carrier-protein] dehydratase: fabZ.
28. trans-Hexadec-2-enoyl-[acp] => Hexadecanoyl-[acp]. Hexadecanoyl-[acp] + NAD+ <=> trans-Hexadec-2-enoyl-[acp] + NADH + H+ (R04969, EC 1.3.1.9). Catalysed by enoyl-[acyl-carrier protein] reductase I: fabI. Alternatively: Hexadecanoyl-[acp] + NADP+ <=> trans-Hexadec-2-enoyl-[acp] + NADPH + H+ (R04970, EC 1.3.1.10). Catalysed by enoyl-[acyl-carrier protein] reductase I: fabI.

Fatty acid biosynthesis, initiation (module M00082, complete in this genome):
1. Acetyl-CoA => Malonyl-CoA. ATP + Acetyl-CoA + HCO3- <=> ADP + Orthophosphate + Malonyl-CoA (R00742, EC 6.4.1.2). Catalysed by acetyl-CoA carboxylase, biotin carboxylase subunit: accC (P3F56_04900); acetyl-CoA carboxylase carboxyl transferase subunit alpha: accA (P3F56_08780); acetyl-CoA carboxylase carboxyl transferase subunit beta: accD (P3F56_06610); acetyl-CoA carboxylase biotin carboxyl carrier protein: accB (P3F56_09345).
2. Malonyl-CoA => Malonyl-[acyl-carrier protein]. Malonyl-CoA + Acyl-carrier protein <=> CoA + Malonyl-[acyl-carrier protein] (R01626, EC 2.3.1.39). Catalysed by [acyl-carrier-protein] S-malonyltransferase: fabD (P3F56_06470).
3. From the substrate of step 1: Acetyl-CoA => Acetyl-[acyl-carrier protein]. Reaction R01624.
4. Acetyl-[acyl-carrier protein] + Malonyl-[acyl-carrier protein] => Acetoacetyl-[acp]. Reaction R04355 (fabF), as in step 1 of module M00083.
Alternative to steps 3-4: Acetyl-CoA + Malonyl-[acyl-carrier protein] => Acetoacetyl-[acp]. Acetyl-CoA + Malonyl-[acyl-carrier protein] <=> Acetoacetyl-[acp] + CoA + CO2 (R10707, EC 2.3.1.180). Catalysed by 3-oxoacyl-[acyl-carrier-protein] synthase III: P3F56_06475.

Further reactions:
Hexadecanoyl-[acp] => 3-Oxostearoyl-[acp]. Hexadecanoyl-[acp] + Malonyl-[acyl-carrier protein] <=> 3-Oxostearoyl-[acp] + Acyl-carrier protein + CO2 (R07762, EC 2.3.1.179). Catalysed by 3-oxoacyl-[acyl-carrier-protein] synthase II: fabF.
3-Oxostearoyl-[acp] => (3R)-3-Hydroxyoctadecanoyl-[acyl-carrier protein]. 3-Oxostearoyl-[acp] + NADPH + H+ <=> (3R)-3-Hydroxyoctadecanoyl-[acyl-carrier protein] + NADP+ (R07763, EC 1.1.1.100). Catalysed by 3-oxoacyl-[acyl-carrier protein] reductase: fabG.
(3R)-3-Hydroxyoctadecanoyl-[acyl-carrier protein] => (2E)-Octadecenoyl-[acp]. (3R)-3-Hydroxyoctadecanoyl-[acyl-carrier protein] <=> (2E)-Octadecenoyl-[acp] + H2O (R07764, EC 2.3.1.-, 4.2.1.-). Catalysed by 3-hydroxyacyl-[acyl-carrier-protein] dehydratase: fabZ.
(2E)-Octadecenoyl-[acp] => Octadecanoyl-[acyl-carrier protein]. (2E)-Octadecenoyl-[acp] + NADH + H+ <=> Octadecanoyl-[acyl-carrier protein] + NAD+ (R07765, EC 1.3.1.9). Catalysed by enoyl-[acyl-carrier protein] reductase I: fabI.

Modules complete in this genome:
Fatty acid biosynthesis, initiation (M00082)
Fatty acid biosynthesis, elongation (M00083)
